Path2Models BMID000000141177: Glycine, serine and threonine metabolism
Organism: Buchnera aphidicola subsp. Baizongia pistaciae (strain Bp)
15 reactions and 21 genes.
The model assigns no subsystems; reactions are grouped by the KEGG pathway of their KEGG reaction, so a group may be only a fragment of its pathway. Arrows are two-way because the pipeline did not curate directions.

reaction | equation | compartment | EC | gene rule | PMID
2-Phospho-D-glycerate 2,3-phosphomutase | 3-phospho-D-glycerate <=> 2-phospho-D-glycerate | intracellular | 5.4.2.1, 5.4.2.4 | bbp283 or MetaCyc_BU304_MONOMER | -
ATP:L-aspartate 4-phosphotransferase | ATP + L-aspartate(1-) <=> 4-phosphonato-L-aspartic acid(2-) + ADP | intracellular | 2.7.2.4 | bbp183 or MetaCyc_BU194_MONOMER | -
L-Aspartate-4-semialdehyde:NADP+ oxidoreductase (phosphorylating) | H(+) + 4-phosphonato-L-aspartic acid(2-) + NADPH <=> L-aspartate 4-semialdehyde + NADP(+) + phosphate | intracellular | 1.2.1.11 | bbp398 or MetaCyc_BU448_MONOMER | -
L-Homoserine:NAD+ oxidoreductase | H(+) + NADH(2-) + L-aspartate 4-semialdehyde <=> L-homoserine zwitterion + NAD(+) | intracellular | 1.1.1.3 | bbp183 | -
ATP:L-homoserine O-phosphotransferase | H(+) + O-phosphonato-L-homoserine(2-) + ADP <=> ATP + L-homoserine zwitterion | intracellular | 2.7.1.39 | bbp182 or MetaCyc_BU193_MONOMER | -
L-homoserine:NADP+ oxidoreductase | H(+) + L-aspartate 4-semialdehyde + NADPH <=> L-homoserine zwitterion + NADP(+) | intracellular | 1.1.1.3 | bbp183 or MetaCyc_BU194_MONOMER | -
dihydrolipoylprotein:NAD+ oxidoreductase | H(+) + NADH(2-) + lipoylprotein <=> dihydrolipoylprotein + NAD(+) | intracellular | 1.8.1.4 | bbp191 | -
S-aminomethyldihydrolipoylprotein:(6S)-tetrahydrofolate aminomethyltransferase (ammonia-forming) | NH4(+) + dihydrolipoylprotein + (6R)-5,10-methylenetetrahydrofolate <=> (6S)-5,6,7,8-tetrahydrofolate + S(8)-aminomethyldihydrolipoylprotein | intracellular | 2.1.2.10 | bbp268 | -
5,10-Methylenetetrahydrofolate:glycine hydroxymethyltransferase | (6R)-5,10-methylenetetrahydrofolate + H2O + glycine <=> L-serine + (6S)-5,6,7,8-tetrahydrofolate | intracellular | 2.1.2.1 | bbp268 or MetaCyc_BU289_MONOMER | -
L-serine hydro-lyase [adding 1-C-(indol-3-yl)glycerol 3-phosphate; L-tryptophan and glyceraldehyde-3-phosphate-forming] | H2O + D-glyceraldehyde 3-phosphate + L-tryptophan zwitterion <=> L-serine + (1S,2R)-1-C-(indol-3-yl)glycerol 3-phosphate(2-) | intracellular | 4.2.1.20 | bbp257 or bbp258 or MetaCyc_BU277_MONOMER or MetaCyc_BU278_MONOMER | -
L-Serine:glyoxylate aminotransferase | L-serine + glyoxylate <=> glycine + 3-hydroxypyruvate | intracellular | 2.6.1.45 | bbp268 | -
3-Phosphoserine:2-oxoglutarate aminotransferase | 2-oxoglutarate + O-phospho-L-serine <=> 3-phospho-hydroxypyruvate + L-glutamate | intracellular | 2.6.1.52 | bbp289 or MetaCyc_BU312_MONOMER | -
O-phospho-L-homoserine phosphate-lyase (adding water;L-threonine-forming) | O-phosphonato-L-homoserine(2-) + H2O <=> L-threonine zwitterion + phosphate | intracellular | 4.2.3.1, 4.2.99.2 | bbp181 or MetaCyc_BU192_MONOMER | -
L-threonine ammonia-lyase (2-oxobutanoate-forming) | NH4(+) + 2-oxobutanoate <=> L-threonine zwitterion | intracellular | 4.3.1.19 | MetaCyc_MONOMER_6058 | -
Trimethylaminoacetate:L-homosysteine S-methyltransferase | homocysteine zwitterion + betaine <=> N,N-dimethylglycine zwitterion + L-methionine zwitterion | intracellular | 2.1.1.5 | bbp031 | -

Genes: bbp283, MetaCyc_BU304_MONOMER, bbp183, MetaCyc_BU194_MONOMER, bbp289, MetaCyc_BU312_MONOMER, bbp268, MetaCyc_BU289_MONOMER, bbp181, MetaCyc_BU192_MONOMER, bbp398, MetaCyc_BU448_MONOMER, bbp182, MetaCyc_BU193_MONOMER, bbp191, bbp257, bbp258, MetaCyc_BU277_MONOMER, MetaCyc_BU278_MONOMER, bbp031, MetaCyc_MONOMER_6058